AGORA2 Staphylococcus epidermidis NIHLM095: Ubiquinone and other terpenoid-quinone biosynthesis
Organism: Staphylococcus epidermidis NIHLM095
24 reactions and 10 genes.

reaction | equation | compartment | EC | gene rule | PMID
Chorismate pyruvate lyase | chorismate -> 4-hydroxybenzoate + Pyruvate | cytosol | 4.1.3.40 | - | -
Hydroxybenzoate octaprenyltransferase | 4-hydroxybenzoate + all-trans-Octaprenyl diphosphate -> 3-Octaprenyl-4-hydroxybenzoate + Diphosphate | cytosol | 2.5.1.39 | - | -
Octaprenyl-hydroxybenzoate decarboxylase | 3-Octaprenyl-4-hydroxybenzoate + H+ -> 2-Octaprenylphenol + CO2 | cytosol | 4.1.1.- | - | -
2-Octaprenylphenol hydroxylase (anaerobic) | 2-Octaprenylphenol + 2 ATP + 3 H2O + NAD+ -> 2-Octaprenyl-6-hydroxyphenol + 2 ADP + 3 H+ + NADH + 2 phosphate | cytosol | - | - | -
2-octaprenyl-6-hydroxyphenol methylase | 2-Octaprenyl-6-hydroxyphenol + S-Adenosyl-L-methionine -> 2-Octaprenyl-6-methoxyphenol + S-Adenosyl-L-homocysteine + H+ | cytosol | 2.1.1.222, 2.1.1.64 | - | -
2-octaprenyl-6-methoxyphenol hydroxylase (anaerobic) | 2-Octaprenyl-6-methoxyphenol + 2 ATP + 3 H2O + NAD+ -> 2-Octaprenyl-6-methoxy-1,4-benzoquinol + 2 ADP + 3 H+ + NADH + 2 phosphate | cytosol | 1.14.13.- | - | -
2-Octaprenyl-6-methoxy-benzoquinol methylase | 2-Octaprenyl-6-methoxy-1,4-benzoquinol + S-Adenosyl-L-methionine -> 2-Octaprenyl-3-methyl-6-methoxy- 1,4-benzoquinol + S-Adenosyl-L-homocysteine + H+ | cytosol | 2.1.1.201 | - | -
2-Octaprenyl-3-methyl-6-methoxy-1,4-benzoquinol hydroxylase (anaerobic) | 2-Octaprenyl-3-methyl-6-methoxy- 1,4-benzoquinol + 2 ATP + 3 H2O + NAD+ -> 2-Octaprenyl-3-methyl-5-hydroxy-6-methoxy-1,4-benzoquinol + 2 ADP + 3 H+ + NADH + 2 phosphate | cytosol | 1.14.13.- | - | -
3-Dimethylubiquinonol 3-methyltransferase | 2-Octaprenyl-3-methyl-5-hydroxy-6-methoxy-1,4-benzoquinol + S-Adenosyl-L-methionine -> S-Adenosyl-L-homocysteine + H+ + Ubiquinol-8 | cytosol | 2.1.1.64 | - | -
S-adenosylmethione,2-demthylmenaquinone methyltransferase (menaquinone 7) | S-Adenosyl-L-homocysteine + Menaquinol 7 + NADP+ -> 2-Demethylmenaquinone 7 + S-Adenosyl-L-methionine + NADPH | cytosol | - | - | -
1,4-dihydroxy-2-naphthoate polyprenyltransferase | 2-Demethylmenaquinone 7 + CO2 + NADH + Diphosphate -> 1,4-Dihydroxy-2-naphthoate + all-trans-Heptaprenyl diphosphate + NAD+ | cytosol | 2.5.1.74 | - | -
1,4-dihydroxy-2-naphthoate octaprenyltransferase | 1,4-Dihydroxy-2-naphthoate + all-trans-Octaprenyl diphosphate -> 2-Demethylmenaquinone 8 + CO2 + H+ + Diphosphate | cytosol | - | 979199.3.292.peg | -
S-adenosylmethione:2-demthylmenaquinone methyltransferase (menaquinone 8) | 2-Demethylmenaquinone 8 + S-Adenosyl-L-methionine <-> S-Adenosyl-L-homocysteine + H+ + Menaquinone 8 | cytosol | - | 979199.3.808.peg | -
1,4-dihydroxy-2-naphthoate octaprenyltransferase | 1,4-Dihydroxy-2-naphthoate + H+ + all-trans-Octaprenyl diphosphate -> 2-Demethylmenaquinol 8 + CO2 + Diphosphate | cytosol | 2.5.1.74 | - | -
S-adenosylmethione:2-demthylmenaquinole methyltransferase (menaquinone 8) | 2-Demethylmenaquinol 8 + S-Adenosyl-L-methionine -> S-Adenosyl-L-homocysteine + H+ + Menaquinol 8 | cytosol | 2.1.1.163 | - | -
2 succinyl 6 hydroxy 2 4 cyclohexadiene 1 carboxylate synthase | 2-Oxoglutarate + H+ + Isochorismate <-> 2-Succinyl-6-hydroxy-2,4-cyclohexadiene-1-carboxylate + CO2 + Pyruvate | cytosol | 4.2.99.20, 2.2.1.9 | - | -
O-succinylbenzoate-CoA synthase | 2-Succinyl-6-hydroxy-2,4-cyclohexadiene-1-carboxylate -> H2O + o-Succinylbenzoate | cytosol | 4.2.1.- | 979199.3.1617.peg | -
o-succinylbenzoate-CoA ligase | ATP + CoA + o-Succinylbenzoate -> AMP + Diphosphate + O-Succinylbenzoyl-CoA | cytosol | 6.2.1.26 | 979199.3.1618.peg | -
1,4-dihydroxy-2-naphthoyl-CoA synthase | H+ + O-Succinylbenzoyl-CoA -> 1,4-Dihydroxy-2-naphthoyl-CoA + H2O | cytosol | - | HMPREF9995_RS01420 | -
1,4-dihydroxy-2-naphthoyl-CoA hydrolase | 1,4-Dihydroxy-2-naphthoyl-CoA + H2O -> CoA + 1,4-Dihydroxy-2-naphthoate + H+ | cytosol | - | 979199.3.439.peg | -
naphthoate synthase | O-Succinylbenzoyl-CoA -> CoA + 1,4-Dihydroxy-2-naphthoate | cytosol | 4.1.3.36 | 979199.3.288.peg | -
isochorismate synthase | chorismate <-> Isochorismate | cytosol | 5.4.99.6 | 979199.3.291.peg | -
2-succinyl-5-enolpyruvyl-6-hydroxy-3-cyclohexene-1-carboxylic-acid synthase | 2-Oxoglutarate + H+ + Isochorismate -> 2-Succinyl-5-enolpyruvyl-6-hydroxy-3-cyclohexene-1-carboxylate + CO2 | cytosol | 2.2.1.9 | 979199.3.290.peg | -
2-succinyl-6-hydroxy-2,4-cyclohexadiene-1-carboxylate synthase | 2-Succinyl-5-enolpyruvyl-6-hydroxy-3-cyclohexene-1-carboxylate -> 2-Succinyl-6-hydroxy-2,4-cyclohexadiene-1-carboxylate + Pyruvate | cytosol | 4.2.99.20 | 979199.3.289.peg | -